Leptolyngbya_sp.O-77 (paromita98/RECONSTRUCTION-OF-GENOME-SCALE-METABOLIC-MODEL): glyphosate degradation III
Organism: an organism or community that the file does not name
6 reactions and 2 genes.

1. diphosphate phosphohydrolase, EC 3.6.1.1
   H2O + PPi -> 2 Phosphate + H+  (cytosol)
   Genes: NZ_AP017367_1_2648387_2647884

2. Triphosphate phosphohydrolase, EC 3.6.1.1
   H2O + Triphosphate -> PPi + Phosphate + H+  (cytosol)
   Genes: NZ_AP017367_1_2648387_2647884

3. AMP:diphosphate phospho-D-ribosyltransferase, EC 2.4.2.7
   Adenine + PRPP -> PPi + H+ + AMP  (cytosol)
   Genes: NZ_AP017367_1_1207326_1206817

4. GMP:diphosphate 5-phospho-alpha-D-ribosyltransferase, EC 2.4.2.7
   PRPP + Guanine -> PPi + H+ + GMP  (cytosol)
   Genes: NZ_AP017367_1_1207326_1206817

5. 1-(5'-Phosphoribosyl)-5-amino-4-imidazolecarboxamide:pyrophosphate phosphoribosyltransferase, EC 2.4.2.7
   PRPP + 5-Amino-4-imidazolecarboxyamide -> PPi + H+ + AICAR  (cytosol)
   Genes: NZ_AP017367_1_1207326_1206817

6. adenine phosphoribosyltransferase, EC 2.4.2.7
   PPi + H+ + AICAR <-> PRPP + C04051  (cytosol)
   Genes: NZ_AP017367_1_1207326_1206817